Cardiolipin Biosynthesis CL(i-13:0/i-15:0/i-18:0/a-13:0)[rac] (PW537871)

Organism: Mus musculus
Category: Metabolic
Propagated by homology from PW449458

Summary
Cardiolipin (CL) is an important component of the inner mitochondrial membrane where it constitutes about 20% of the total lipid composition. It is essential for the optimal function of numerous enzymes that are involved in mitochondrial energy metabolism (Wikipedia). Cardiolipin biosynthesis occurs mainly in the mitochondria, but there also exists an alternative synthesis route for CDP-diacylglycerol that takes place in the endoplasmic reticulum. This second route may supplement this pathway. All membrane-localized enzymes are coloured dark green in the image. First, dihydroxyacetone phosphate (or glycerone phosphate) from glycolysis is used by the cytosolic enzyme glycerol-3-phosphate dehydrogenase [NAD(+)] to synthesize sn-glycerol 3-phosphate. Second, the mitochondrial outer membrane enzyme glycerol-3-phosphate acyltransferase esterifies an acyl-group to the sn-1 position of sn-glycerol 3-phosphate to form 1-acyl-sn-glycerol 3-phosphate (lysophosphatidic acid or LPA). Third, the enzyme 1-acyl-sn-glycerol-3-phosphate acyltransferase converts LPA into phosphatidic acid (PA or 1,2-diacyl-sn-glycerol 3-phosphate) by esterifying an acyl-group to the sn-2 position of the glycerol backbone. PA is then transferred to the inner mitochondrial membrane to continue cardiolipin synthesis. Fourth, magnesium-dependent phosphatidate cytidylyltransferase catalyzes the conversion of PA into CDP-diacylglycerol. Fifth, CDP-diacylglycerol--glycerol-3-phosphate 3-phosphatidyltransferase synthesizes phosphatidylglycerophosphate (PGP). Sixth, phosphatidylglycerophosphatase and protein-tyrosine phosphatase dephosphorylates PGP to form phosphatidylglycerol (PG). Last, cardiolipin synthase catalyzes the synthesis of cardiolipin by transferring a phosphatidyl group from a second CDP-diacylglycerol to PG. It requires a divalent metal cation cofactor.

Reactions among these elements
1. Dihydroxyacetone phosphate + NADH => Glycerol 3-phosphate + NAD; catalysed by Glycerol-3-phosphate dehydrogenase [NAD(+)], cytoplasmic (Gpd1)
2. Isotridecanoyl-CoA + Glycerol 3-phosphate => Coenzyme A + LysoPA(i-13:0/0:0); catalysed by Glycerol-3-phosphate acyltransferase
3. LysoPA(i-13:0/0:0) + Isopentadecanoyl-CoA => PA(i-13:0/i-15:0) + Coenzyme A; catalysed by 1-Acyl-sn-glycerol-3-phosphate acyltransferase epsilon
4. Cytidine triphosphate + PA(i-13:0/i-15:0) => Pyrophosphate + CDP-DG(i-13:0/i-15:0); catalysed by Phosphatidate cytidylyltransferase 2
5. CDP-DG(i-13:0/i-15:0) + Glycerol 3-phosphate => PGP(i-13:0/i-15:0) + Cytidine monophosphate; catalysed by CDP-diacylglycerol--glycerol-3-phosphate 3-phosphatidyltransferase, mitochondrial

Proteins
Glycerol-3-phosphate dehydrogenase [NAD(+)], cytoplasmic (Gpd1, P13707); Glycerol-3-phosphate dehydrogenase [NAD(+)], cytoplasmic (Gpd1, Q5DTS5); 1-Acyl-sn-glycerol-3-phosphate acyltransferase epsilon (Agpat5, Q9D1E8); 1-acyl-sn-glycerol-3-phosphate acyltransferase epsilon (Agpat5, Q8CGN6); Phosphatidate cytidylyltransferase 2 (Cds2, Q99L43); Phosphatidate cytidylyltransferase 2 (Cds2, Q6NSU1); CDP-diacylglycerol--glycerol-3-phosphate 3-phosphatidyltransferase, mitochondrial (Pgs1, Q8BHF7); CDP-diacylglycerol--glycerol-3-phosphate 3-phosphatidyltransferase, mitochondrial (Pgs1, Q8R4R7); Phosphatidylglycerophosphatase and protein-tyrosine phosphatase 1 (Ptpmt1, Q66GT5); Phosphatidylglycerophosphatase and protein-tyrosine phosphatase 1 (Ptpmt1, Q9D622); Glycerol-3-phosphate acyltransferase; Cardiolipin synthase

Genes in the diagram
Gpam, Crls1

Metabolites
CDP-DG(i-13:0/i-15:0); CDP-DG(i-18:0/a-13:0); Coenzyme A; Cytidine monophosphate; Cytidine triphosphate; Dihydroxyacetone phosphate; Glycerol 3-phosphate; Hydrogen Ion; Isopentadecanoyl-CoA; Isotridecanoyl-CoA; LysoPA(i-13:0/0:0); NAD; NADH; PA(i-13:0/i-15:0); PG(16:0/16:0); PGP(i-13:0/i-15:0); Phosphate; Pyrophosphate; Water